SRR9274953.asm1 (Gibbons-Lab/2021_microbiome_course_data): Glyoxylate and dicarboxylate metabolism
Organism: an organism or community that the file does not name
4 reactions and 4 genes.
The model file names no subsystems; reactions are grouped by the subsystem or pathway that their identifiers have in BiGG, VMH, KEGG or MetaCyc, so a group may be only a fragment of its pathway.

- 4 Hydroxy 2 oxoglutarate <-> Glyoxylate + Pyruvate in the cytosol. 2-dehydro-3-deoxy-phosphogluconate aldolase (EC 4.1.3.16, 4.1.3.42), no gene assigned.
- Glyoxylate + H2O + NAD+ -> 2 H+ + NADH + Oxalate in the cytosol. Glyoxylate oxidase, encoded by k141_220_17 or k141_473_145.
- Glyoxylate + L-Serine <-> Glycine + Hydroxypyruvate in the cytosol. Serine-glyoxilate aminotransferase (EC 2.6.1.45), no gene assigned.
- (R)-3-Hydroxybutyryl-CoA <-> Crotonoyl-CoA + H2O in the cytosol. (3R)-3-Hydroxybutanoyl-CoA hydro-lyase (EC 4.2.1.55), encoded by k141_822_11 or k141_822_12.